3-methylbutanol biosynthesis (engineered) in Bacteroides thetaiotaomicron
Subsystem of Generated by homology with MetaCyc database (JunGeng/Microbiota-D3), a genome-scale metabolic model of Bacteroides thetaiotaomicron. It holds 3 reactions and 2 genes.

1. (2R,3S)-3-isopropylmalate hydro-lyase (2-isopropylmaleate-forming) (RXN-8991)
   (2R,3S)-3-isopropylmalate <-> 2-isopropylmaleate + H2O  (system)
   Genes: NP_810772.1
   Rhea 10676; KEGG R04001

2. 3-isopropylmalate dehydratase;(2S)-2-isopropylmalate hydro-lyase (2-isopropylmaleate-forming) (3-ISOPROPYLMALISOM-RXN)
   2-isopropylmaleate + H2O <-> (2S)-2-isopropylmalate  (system)
   Genes: NP_810772.1
   Rhea 16296; KEGG R03968

3. 2-isopropylmalate synthase (2-ISOPROPYLMALATESYN-RXN), EC 2.3.3.13
   3-methyl-2-oxobutanoate + acetyl-CoA + H2O -> (2S)-2-isopropylmalate + coenzyme A + H+  (system)
   Genes: NP_810774.1
   Rhea 21525; KEGG R01213

Genes: NP_810772.1, NP_810774.1